One subsystem of AGORA2 Escherichia coli P0305260 5, a genome-scale metabolic model of Escherichia coli P0305260 5, version 2.01: 27 reactions and 16 genes.

1. oxidoreductase, EC 1.14.13.-
   2-Octaprenyl-3-methyl-6-methoxy-1,4-benzoquinone + NADPH + O2 -> H2O + NADP+ + 2-Octaprenyl-3-methyl-5-hydroxy-6-methoxy-1,4-benzoquinone  (cytosol)
   Genes: 1116194.3.724_16.peg

2. 3-demethylubiquinone-9 3-o-methyltransferase, EC 2.1.1.64
   S-Adenosyl-L-methionine + 2-Octaprenyl-3-methyl-5-hydroxy-6-methoxy-1,4-benzoquinone <-> S-Adenosyl-L-homocysteine + Ubiquinone-8  (cytosol)
   Genes: 1116194.3.2404_11.peg or 1116194.3.2404_11.peg

3. S-adenosylmethione,2-demthylmenaquinone methyltransferase (menaquinone 7)
   S-Adenosyl-L-homocysteine + Menaquinol 7 + NADP+ -> 2-Demethylmenaquinone 7 + S-Adenosyl-L-methionine + NADPH  (cytosol)

4. 1,4-dihydroxy-2-naphthoate polyprenyltransferase, EC 2.5.1.74
   2-Demethylmenaquinone 7 + CO2 + NADH + Diphosphate -> 1,4-Dihydroxy-2-naphthoate + all-trans-Heptaprenyl diphosphate + NAD+  (cytosol)

5. 1,4-dihydroxy-2-naphthoate octaprenyltransferase
   1,4-Dihydroxy-2-naphthoate + all-trans-Octaprenyl diphosphate -> 2-Demethylmenaquinone 8 + CO2 + H+ + Diphosphate  (cytosol)
   Genes: 1116194.3.4173.peg

6. S-adenosylmethione:2-demthylmenaquinone methyltransferase (menaquinone 8)
   2-Demethylmenaquinone 8 + S-Adenosyl-L-methionine <-> S-Adenosyl-L-homocysteine + H+ + Menaquinone 8  (cytosol)
   Genes: 1116194.3.4070.peg

7. 1,4-dihydroxy-2-naphthoate octaprenyltransferase, EC 2.5.1.74
   1,4-Dihydroxy-2-naphthoate + H+ + all-trans-Octaprenyl diphosphate -> 2-Demethylmenaquinol 8 + CO2 + Diphosphate  (cytosol)

8. S-adenosylmethione:2-demthylmenaquinole methyltransferase (menaquinone 8), EC 2.1.1.163
   2-Demethylmenaquinol 8 + S-Adenosyl-L-methionine -> S-Adenosyl-L-homocysteine + H+ + Menaquinol 8  (cytosol)

9. 3-Dimethylubiquinonol 3-methyltransferase, EC 2.1.1.64
   2-Octaprenyl-3-methyl-5-hydroxy-6-methoxy-1,4-benzoquinol + S-Adenosyl-L-methionine -> S-Adenosyl-L-homocysteine + H+ + Ubiquinol-8  (cytosol)

10. 2-octaprenyl-6-hydroxyphenol methylase, EC 2.1.1.222, 2.1.1.64
   2-Octaprenyl-6-hydroxyphenol + S-Adenosyl-L-methionine -> 2-Octaprenyl-6-methoxyphenol + S-Adenosyl-L-homocysteine + H+  (cytosol)
   Genes: 1116194.3.2404_11.peg or 1116194.3.2404_11.peg

11. 2-octaprenyl-6-methoxyphenol hydroxylase, EC 1.14.13.-
   2-Octaprenyl-6-methoxyphenol + O2 -> 2-Octaprenyl-6-methoxy-1,4-benzoquinone + H2O  (cytosol)
   Genes: 1116194.3.3054.peg

12. 2-octaprenyl-6-methoxyphenol hydroxylase (anaerobic), EC 1.14.13.-
   2-Octaprenyl-6-methoxyphenol + 2 ATP + 3 H2O + NAD+ -> 2-Octaprenyl-6-methoxy-1,4-benzoquinol + 2 ADP + 3 H+ + NADH + 2 phosphate  (cytosol)

13. 2-Octaprenyl-6-methoxy-benzoquinol methylase, EC 2.1.1.201
   2-Octaprenyl-6-methoxy-1,4-benzoquinol + S-Adenosyl-L-methionine -> 2-Octaprenyl-3-methyl-6-methoxy- 1,4-benzoquinol + S-Adenosyl-L-homocysteine + H+  (cytosol)

14. 2-Octaprenyl-3-methyl-6-methoxy-1,4-benzoquinol hydroxylase (anaerobic), EC 1.14.13.-
   2-Octaprenyl-3-methyl-6-methoxy- 1,4-benzoquinol + 2 ATP + 3 H2O + NAD+ -> 2-Octaprenyl-3-methyl-5-hydroxy-6-methoxy-1,4-benzoquinol + 2 ADP + 3 H+ + NADH + 2 phosphate  (cytosol)

15. Chorismate pyruvate lyase, EC 4.1.3.40
   chorismate -> 4-hydroxybenzoate + Pyruvate  (cytosol)
   Genes: 1116194.3.4281_1.peg

16. Hydroxybenzoate octaprenyltransferase, EC 2.5.1.39
   4-hydroxybenzoate + all-trans-Octaprenyl diphosphate -> 3-Octaprenyl-4-hydroxybenzoate + Diphosphate  (cytosol)
   Genes: 1116194.3.4282_4.peg

17. Octaprenyl-hydroxybenzoate decarboxylase, EC 4.1.1.-
   3-Octaprenyl-4-hydroxybenzoate + H+ -> 2-Octaprenylphenol + CO2  (cytosol)
   Genes: 1116194.3.4078_6.peg

18. 2-Octaprenylphenol hydroxylase (anaerobic)
   2-Octaprenylphenol + 2 ATP + 3 H2O + NAD+ -> 2-Octaprenyl-6-hydroxyphenol + 2 ADP + 3 H+ + NADH + 2 phosphate  (cytosol)

19. 2 succinyl 6 hydroxy 2 4 cyclohexadiene 1 carboxylate synthase, EC 4.2.99.20, 2.2.1.9
   2-Oxoglutarate + H+ + Isochorismate <-> 2-Succinyl-6-hydroxy-2,4-cyclohexadiene-1-carboxylate + CO2 + Pyruvate  (cytosol)

20. O-succinylbenzoate-CoA synthase, EC 4.2.1.-
   2-Succinyl-6-hydroxy-2,4-cyclohexadiene-1-carboxylate -> H2O + o-Succinylbenzoate  (cytosol)
   Genes: 1116194.3.2436.peg

21. o-succinylbenzoate-CoA ligase, EC 6.2.1.26
   ATP + CoA + o-Succinylbenzoate -> AMP + Diphosphate + O-Succinylbenzoyl-CoA  (cytosol)
   Genes: 1116194.3.2435.peg

22. 1,4-dihydroxy-2-naphthoyl-CoA synthase
   H+ + O-Succinylbenzoyl-CoA -> 1,4-Dihydroxy-2-naphthoyl-CoA + H2O  (cytosol)
   Genes: ECP03052605_RS12460

23. 1,4-dihydroxy-2-naphthoyl-CoA hydrolase
   1,4-Dihydroxy-2-naphthoyl-CoA + H2O -> CoA + 1,4-Dihydroxy-2-naphthoate + H+  (cytosol)
   Genes: 1116194.3.1804.peg

24. naphthoate synthase, EC 4.1.3.36
   O-Succinylbenzoyl-CoA -> CoA + 1,4-Dihydroxy-2-naphthoate  (cytosol)
   Genes: 1116194.3.2437.peg

25. isochorismate synthase, EC 5.4.99.6
   chorismate <-> Isochorismate  (cytosol)
   Genes: 1116194.3.2440.peg

26. 2-succinyl-5-enolpyruvyl-6-hydroxy-3-cyclohexene-1-carboxylic-acid synthase, EC 2.2.1.9
   2-Oxoglutarate + H+ + Isochorismate -> 2-Succinyl-5-enolpyruvyl-6-hydroxy-3-cyclohexene-1-carboxylate + CO2  (cytosol)
   Genes: 1116194.3.2439.peg

27. 2-succinyl-6-hydroxy-2,4-cyclohexadiene-1-carboxylate synthase, EC 4.2.99.20
   2-Succinyl-5-enolpyruvyl-6-hydroxy-3-cyclohexene-1-carboxylate -> 2-Succinyl-6-hydroxy-2,4-cyclohexadiene-1-carboxylate + Pyruvate  (cytosol)
   Genes: 1116194.3.2438.peg

Genes: 1116194.3.724_16.peg, 1116194.3.3054.peg, 1116194.3.4070.peg, 1116194.3.4281_1.peg, 1116194.3.4173.peg, ECP03052605_RS12460, 1116194.3.2404_11.peg, 1116194.3.4282_4.peg, 1116194.3.2440.peg, 1116194.3.1804.peg, 1116194.3.2437.peg, 1116194.3.4078_6.peg, 1116194.3.2439.peg, 1116194.3.2438.peg, 1116194.3.2435.peg, 1116194.3.2436.peg

Subsystem: Ubiquinone and other terpenoid-quinone biosynthesis